KBase model GCF_000024405.1: Fructose and mannose metabolism
Organism: Sebaldella termitidis ATCC 33386
8 reactions and 19 genes.
The model file names no subsystems; reactions are grouped by the subsystem or pathway that their identifiers have in BiGG, VMH, KEGG or MetaCyc, so a group may be only a fragment of its pathway.

reaction | equation | compartment | EC | gene rule | PMID
ATP:D-fructose-1-phosphate 6-phosphotransferase | ATP + D-fructose-1-phosphate ⇌ ADP + H+ + D-fructose-1,6-bisphosphate | cytosol | 2.7.1.56 | STERM_RS07125 and STERM_RS16700 and STERM_RS08540 and STERM_RS18640 | -
rxn02313 | NADPH + H+ + L-Sorbose 1P ⇌ NADP + Sorbitol 6-phosphate | cytosol | 1.1.1.- | STERM_RS09815 | -
D-sorbitol-6-phosphate:NAD 2-oxidoreductase | NAD + Sorbitol 6-phosphate ⇌ NADH + H+ + D-fructose-6-phosphate | cytosol | 1.1.1.140 | STERM_RS09790 and STERM_RS05245 and STERM_RS18730 and STERM_RS15805 | -
D-Fructose 1-phosphate D-glyceraldehyde-3-phosphate-lyase | D-fructose-1-phosphate ⇌ Glycerone-phosphate + D-Glyceraldehyde | cytosol | 4.1.2.13 | STERM_RS10000 and STERM_RS08110 and STERM_RS02485 and STERM_RS03225 and STERM_RS13515 and STERM_RS13510 | -
L-Rhamnulose-1-phosphate lactaldehyde-lyase | L-Rhamnulose 1-phosphate ⇌ Glycerone-phosphate + L-Lactaldehyde | cytosol | 4.1.2.19 | STERM_RS18770 | -
GDP:D-mannose-1-phosphate guanylyltransferase | GDP + D-Mannose1-phosphate ⇌ Phosphate + GDP-mannose | cytosol | 2.7.7.22 | STERM_RS08880 | -
L-Rhamnose ketol-isomerase | L-Rhamnose ⇌ L-Rhamnulose | cytosol | 5.3.1.14 | STERM_RS18780 | -
ATP:L-rhamnulose 1-phosphotransferase | ATP + L-Rhamnulose ⇌ ADP + H+ + L-Rhamnulose 1-phosphate | cytosol | 2.7.1.5 | STERM_RS18785 | -